A KEGG organism pathway
Organism: Listeria monocytogenes L99 (serotype 4a) (Prokaryotes > Bacteria > Bacilli > Listeria)
Projected from a reference pathway through KEGG orthologs, so not all of it need apply to this organism.

Reaction sequence 1
(1) Pyruvate + Thiamin diphosphate => 2-(alpha-Hydroxyethyl)thiamine diphosphate. Pyruvate + Thiamin diphosphate <=> 2-(alpha-Hydroxyethyl)thiamine diphosphate + CO2 (R00014, EC 1.2.4.1). Catalysed by pyruvate dehydrogenase E1 component subunit alpha: pdhA (lmo4a_1061); pyruvate dehydrogenase E1 component subunit beta: pdhB (lmo4a_1062).
(2) 2-(alpha-Hydroxyethyl)thiamine diphosphate + Enzyme N6-(lipoyl)lysine <=> [Dihydrolipoyllysine-residue acetyltransferase] S-acetyldihydrolipoyllysine + Thiamin diphosphate (R03270, EC 1.2.4.1). Catalysed by pyruvate dehydrogenase E1 component subunit alpha: pdhA; pyruvate dehydrogenase E1 component subunit beta: pdhB.
(3) [Dihydrolipoyllysine-residue acetyltransferase] S-acetyldihydrolipoyllysine => Acetyl-CoA + Enzyme N6-(dihydrolipoyl)lysine. Acetyl-CoA + Enzyme N6-(dihydrolipoyl)lysine <=> CoA + [Dihydrolipoyllysine-residue acetyltransferase] S-acetyldihydrolipoyllysine (R02569, EC 2.3.1.12). Catalysed by pyruvate dehydrogenase E2 component (dihydrolipoyllysine-residue acetyltransferase): pdhC (lmo4a_1063).
Alternative to steps 1-3: Pyruvate => Acetyl-CoA. Pyruvate + CoA + NAD+ <=> Acetyl-CoA + CO2 + NADH + H+ (R00209, EC 1.2.1.104). Catalysed by pyruvate dehydrogenase E1 component subunit alpha: pdhA; pyruvate dehydrogenase E1 component subunit beta: pdhB; dihydrolipoyl dehydrogenase: pdhD (lmo4a_1064), bfmBC (lmo4a_1428); pyruvate dehydrogenase E2 component (dihydrolipoyllysine-residue acetyltransferase): pdhC. Alternatively: 2 Reduced ferredoxin + Acetyl-CoA + CO2 + 2 H+ <=> 2 Oxidized ferredoxin + Pyruvate + CoA (R01196, EC 1.2.7.1). Catalysed by pyruvate-ferredoxin/flavodoxin oxidoreductase: lmo4a_0839. Alternatively: Pyruvate + CoA + Oxidized flavodoxin <=> Acetyl-CoA + CO2 + Reduced flavodoxin (R10866, EC 1.2.8.1). Catalysed by pyruvate-ferredoxin/flavodoxin oxidoreductase: lmo4a_0839.
(4) Enzyme N6-(dihydrolipoyl)lysine <=> Enzyme N6-(lipoyl)lysine. Enzyme N6-(dihydrolipoyl)lysine + NAD+ <=> Enzyme N6-(lipoyl)lysine + NADH + H+ (R07618, EC 1.8.1.4). Catalysed by dihydrolipoyl dehydrogenase: pdhD, bfmBC.

Reaction sequence 2
(1) Glycine + Lipoylprotein <=> [Protein]-S8-aminomethyldihydrolipoyllysine + CO2 (R03425, EC 1.4.4.2). Catalysed by glycine cleavage system P protein (glycine dehydrogenase) subunit 1: gcvP1 (lmo4a_1405); glycine cleavage system P protein (glycine dehydrogenase) subunit 2: gcvP2 (lmo4a_1406).
(2) [Protein]-S8-aminomethyldihydrolipoyllysine + Tetrahydrofolate <=> Dihydrolipoylprotein + 5,10-Methylenetetrahydrofolate + Ammonia (R04125, EC 2.1.2.10). Catalysed by glycine cleavage system T protein (aminomethyltransferase): gcvT (lmo4a_1404).
(3) Dihydrolipoylprotein <=> Lipoylprotein. Dihydrolipoylprotein + NAD+ <=> Lipoylprotein + NADH + H+ (R03815, EC 1.8.1.4). Catalysed by dihydrolipoyl dehydrogenase: pdhD, bfmBC.
(4) From the substrate of step 2: Glycine + Tetrahydrofolate => Ammonia + 5,10-Methylenetetrahydrofolate. Glycine + Tetrahydrofolate + NAD+ <=> 5,10-Methylenetetrahydrofolate + Ammonia + CO2 + NADH + H+ (R01221, EC 1.4.1.27). Catalysed by glycine cleavage system P protein (glycine dehydrogenase) subunit 1: gcvP1; glycine cleavage system P protein (glycine dehydrogenase) subunit 2: gcvP2; dihydrolipoyl dehydrogenase: pdhD, bfmBC; glycine cleavage system T protein (aminomethyltransferase): gcvT; glycine cleavage system H protein: gcvH (lmo4a_2426).

Further reactions
Dihydrolipoylprotein => Enzyme N6-(dihydrolipoyl)lysine. Dihydrolipoylprotein + Lipoyl-carrier protein E2 <=> Glycine cleavage system H + Enzyme N6-(dihydrolipoyl)lysine (R12432, EC 2.3.1.204). Catalysed by lipoyl-[GcvH]:protein N-lipoyltransferase: lmo4a_2567.
Links Enzyme N6-(dihydrolipoyl)lysine + 2-Methylpropanoyl-CoA and [Dihydrolipoyllysine-residue (2-methylpropanoyl)transferase] S-(2-methylpropanoyl)dihydrolipoyllysine. 2-Methylpropanoyl-CoA + Enzyme N6-(dihydrolipoyl)lysine <=> CoA + [Dihydrolipoyllysine-residue (2-methylpropanoyl)transferase] S-(2-methylpropanoyl)dihydrolipoyllysine (R02662, EC 2.3.1.168). Catalysed by 2-oxoisovalerate dehydrogenase E2 component (dihydrolipoyl transacylase): bfmBB (lmo4a_1431).
Links Enzyme N6-(dihydrolipoyl)lysine + (S)-2-Methylbutanoyl-CoA and [Dihydrolipoyllysine-residue (2-methylpropanoyl)transferase] S-(2-methylbutanoyl)dihydrolipoyllysine. (S)-2-Methylbutanoyl-CoA + Enzyme N6-(dihydrolipoyl)lysine <=> CoA + [Dihydrolipoyllysine-residue (2-methylpropanoyl)transferase] S-(2-methylbutanoyl)dihydrolipoyllysine (R03174, EC 2.3.1.168). Catalysed by 2-oxoisovalerate dehydrogenase E2 component (dihydrolipoyl transacylase): bfmBB.
Links Enzyme N6-(dihydrolipoyl)lysine + 3-Methylbutanoyl-CoA and [Dihydrolipoyllysine-residue (2-methylpropanoyl)transferase] S-(3-methylbutanoyl)dihydrolipoyllysine. 3-Methylbutanoyl-CoA + Enzyme N6-(dihydrolipoyl)lysine <=> CoA + [Dihydrolipoyllysine-residue (2-methylpropanoyl)transferase] S-(3-methylbutanoyl)dihydrolipoyllysine (R04097, EC 2.3.1.168). Catalysed by 2-oxoisovalerate dehydrogenase E2 component (dihydrolipoyl transacylase): bfmBB.
Links Thiamin diphosphate + 3-Methyl-2-oxobutanoic acid and 2-Methyl-1-hydroxypropyl-ThPP. 3-Methyl-2-oxobutanoic acid + Thiamin diphosphate <=> 2-Methyl-1-hydroxypropyl-ThPP + CO2 (R07599, EC 1.2.4.4). Catalysed by 2-oxoisovalerate dehydrogenase E1 component subunit alpha: bfmBAA (lmo4a_1429); 2-oxoisovalerate dehydrogenase E1 component subunit beta: bfmBAB (lmo4a_1430).
Links 2-Methyl-1-hydroxypropyl-ThPP + Enzyme N6-(lipoyl)lysine and Thiamin diphosphate + [Dihydrolipoyllysine-residue (2-methylpropanoyl)transferase] S-(2-methylpropanoyl)dihydrolipoyllysine. 2-Methyl-1-hydroxypropyl-ThPP + Enzyme N6-(lipoyl)lysine <=> [Dihydrolipoyllysine-residue (2-methylpropanoyl)transferase] S-(2-methylpropanoyl)dihydrolipoyllysine + Thiamin diphosphate (R07600, EC 1.2.4.4). Catalysed by 2-oxoisovalerate dehydrogenase E1 component subunit alpha: bfmBAA; 2-oxoisovalerate dehydrogenase E1 component subunit beta: bfmBAB.
Links Thiamin diphosphate + 4-Methyl-2-oxopentanoate and 3-Methyl-1-hydroxybutyl-ThPP. 4-Methyl-2-oxopentanoate + Thiamin diphosphate <=> 3-Methyl-1-hydroxybutyl-ThPP + CO2 (R07601, EC 1.2.4.4). Catalysed by 2-oxoisovalerate dehydrogenase E1 component subunit alpha: bfmBAA; 2-oxoisovalerate dehydrogenase E1 component subunit beta: bfmBAB.
Links 3-Methyl-1-hydroxybutyl-ThPP + Enzyme N6-(lipoyl)lysine and Thiamin diphosphate + [Dihydrolipoyllysine-residue (2-methylpropanoyl)transferase] S-(3-methylbutanoyl)dihydrolipoyllysine. 3-Methyl-1-hydroxybutyl-ThPP + Enzyme N6-(lipoyl)lysine <=> [Dihydrolipoyllysine-residue (2-methylpropanoyl)transferase] S-(3-methylbutanoyl)dihydrolipoyllysine + Thiamin diphosphate (R07602, EC 1.2.4.4). Catalysed by 2-oxoisovalerate dehydrogenase E1 component subunit alpha: bfmBAA; 2-oxoisovalerate dehydrogenase E1 component subunit beta: bfmBAB.
Links Thiamin diphosphate + (S)-3-Methyl-2-oxopentanoic acid and 2-Methyl-1-hydroxybutyl-ThPP. (S)-3-Methyl-2-oxopentanoic acid + Thiamin diphosphate <=> 2-Methyl-1-hydroxybutyl-ThPP + CO2 (R07603, EC 1.2.4.4). Catalysed by 2-oxoisovalerate dehydrogenase E1 component subunit alpha: bfmBAA; 2-oxoisovalerate dehydrogenase E1 component subunit beta: bfmBAB.
Links 2-Methyl-1-hydroxybutyl-ThPP + Enzyme N6-(lipoyl)lysine and Thiamin diphosphate + [Dihydrolipoyllysine-residue (2-methylpropanoyl)transferase] S-(2-methylbutanoyl)dihydrolipoyllysine. 2-Methyl-1-hydroxybutyl-ThPP + Enzyme N6-(lipoyl)lysine <=> [Dihydrolipoyllysine-residue (2-methylpropanoyl)transferase] S-(2-methylbutanoyl)dihydrolipoyllysine + Thiamin diphosphate (R07604, EC 1.2.4.4). Catalysed by 2-oxoisovalerate dehydrogenase E1 component subunit alpha: bfmBAA; 2-oxoisovalerate dehydrogenase E1 component subunit beta: bfmBAB.
Lipoylprotein <=> Enzyme N6-(lipoyl)lysine. Lipoylprotein + Lipoyl-carrier protein E2 <=> Glycine cleavage system H + Enzyme N6-(lipoyl)lysine (R12426, EC 2.3.1.200). Catalysed by lipoyl amidotransferase: lmo4a_2567.
(R)-Lipoate => Lipoyl-AMP. ATP + (R)-Lipoate <=> Diphosphate + Lipoyl-AMP (R07770, EC 6.3.1.20). Catalysed by lipoate---protein ligase: lmo4a_0776, lmo4a_0946.
Octanoic acid => [Lipoyl-carrier protein E2]-N6-octanoyl-L-lysine. ATP + Octanoic acid + Lipoyl-carrier protein E2 <=> [Lipoyl-carrier protein E2]-N6-octanoyl-L-lysine + AMP + Diphosphate (R12429, EC 6.3.1.20). Catalysed by lipoate---protein ligase: lmo4a_0776, lmo4a_0946.
(R)-Lipoate => Lipoylprotein. ATP + (R)-Lipoate + Glycine cleavage system H <=> Lipoylprotein + AMP + Diphosphate (R12433, EC 6.3.1.20). Catalysed by lipoate---protein ligase: lmo4a_0776, lmo4a_0946.
Dihydrolipoate => Dihydrolipoyl-AMP. ATP + Dihydrolipoate <=> Dihydrolipoyl-AMP + Diphosphate (R12434). Catalysed by lipoate---protein ligase: lmo4a_0776, lmo4a_0946.
(R)-Lipoate => Enzyme N6-(lipoyl)lysine. ATP + (R)-Lipoate + Lipoyl-carrier protein E2 <=> Enzyme N6-(lipoyl)lysine + AMP + Diphosphate (R12449, EC 6.3.1.20). Catalysed by lipoate---protein ligase: lmo4a_0776, lmo4a_0946.

Compounds on the reference map, across all species
CO2; Ammonia; Pyruvate; Acetyl-CoA; 2-Oxoglutarate; Glycine; Thiamin diphosphate; Succinyl-CoA; Tetrahydrofolate; 3-Methyl-2-oxobutanoic acid; 5,10-Methylenetetrahydrofolate; 4-Methyl-2-oxopentanoate; 2-Oxoadipate; Glutaryl-CoA; 2-Methylpropanoyl-CoA; (S)-3-Methyl-2-oxopentanoic acid; [Protein]-S8-aminomethyldihydrolipoyllysine; Octanoyl-CoA; Lipoylprotein; Dihydrolipoate; 3-Methylbutanoyl-CoA; Dihydrolipoylprotein; 2-(alpha-Hydroxyethyl)thiamine diphosphate; 3-Carboxy-1-hydroxypropyl-ThPP; Octanoyl-[acp]; [Dihydrolipoyllysine-residue succinyltransferase] S-glutaryldihydrolipoyllysine; Octanoic acid; Enzyme N6-(lipoyl)lysine; Enzyme N6-(dihydrolipoyl)lysine; 3-Methyl-1-hydroxybutyl-ThPP; [Dihydrolipoyllysine-residue (2-methylpropanoyl)transferase] S-(3-methylbutanoyl)dihydrolipoyllysine; 2-Methyl-1-hydroxypropyl-ThPP; [Dihydrolipoyllysine-residue (2-methylpropanoyl)transferase] S-(2-methylpropanoyl)dihydrolipoyllysine; 2-Methyl-1-hydroxybutyl-ThPP; [Dihydrolipoyllysine-residue (2-methylpropanoyl)transferase] S-(2-methylbutanoyl)dihydrolipoyllysine; (S)-2-Methylbutanoyl-CoA; Lipoyl-AMP; (R)-Lipoate; [Dihydrolipoyllysine-residue succinyltransferase] S-succinyldihydrolipoyllysine; [Dihydrolipoyllysine-residue acetyltransferase] S-acetyldihydrolipoyllysine; [Glycine cleavage system H]-N6-octanoyl-L-lysine; [Lipoyl-carrier protein E2]-N6-octanoyl-L-lysine; Dihydrolipoyl-AMP; 4-Carboxy-1-hydroxybutyryl-ThPP

Name of this pathway: Lipoic acid metabolism - Listeria monocytogenes L99 (serotype 4a)
KEGG pathway lml00785
Class: Metabolism > Metabolism of cofactors and vitamins

Modules complete in this genome
Glycine cleavage system (M00621)
Pyruvate oxidation, pyruvate => acetyl-CoA (M00307)

Related pathways
Citrate cycle (TCA cycle); Fatty acid biosynthesis; Glycine, serine and threonine metabolism; Valine, leucine and isoleucine degradation; Lysine degradation; Pyruvate metabolism
